Pathway: Biosynthesis of cofactors - Corallococcus macrosporus DSM 14697 (part 2 of 2)
KEGG pathway mmas01240
Organism: Corallococcus macrosporus DSM 14697 (Prokaryotes > Bacteria > Myxococcota > Corallococcus)
Genes are placed on KEGG's reference pathway by orthology. The organism may not use every step.

## Siroheme biosynthesis, glutamyl-tRNA => siroheme (module M00846, partly present)
Step 6: Uroporphyrinogen III => Precorrin 2. 2 S-Adenosyl-L-methionine + Uroporphyrinogen III <=> 2 S-Adenosyl-L-homocysteine + Precorrin 2 (R03194, EC 2.1.1.107). Catalysed by uroporphyrin-III C-methyltransferase: MYMAC_002305.
Step 7: Precorrin 2 => Sirohydrochlorin. Precorrin 2 + NAD+ <=> Sirohydrochlorin + NADH + H+ (R03947, EC 1.3.1.76). Catalysed by precorrin-2 dehydrogenase: MYMAC_002306.
Step 8: Sirohydrochlorin => Siroheme. Reaction R02864. No gene is listed for this step.

## NAD biosynthesis, tryptophan => quinolinate => NAD (module M00912, partly present)
Step 1: L-Tryptophan => L-Formylkynurenine. L-Tryptophan + Oxygen <=> L-Formylkynurenine (R00678, EC 1.13.11.11). Catalysed by tryptophan 2,3-dioxygenase: MYMAC_000746, MYMAC_007119.
Step 2: L-Formylkynurenine => L-Kynurenine. Reaction R01959. No gene is listed for this step.
Step 3: L-Kynurenine => 3-Hydroxy-L-kynurenine. L-Kynurenine + Oxygen + NADPH + H+ <=> 3-Hydroxy-L-kynurenine + NADP+ + H2O (R01960, EC 1.14.13.9). Catalysed by kynurenine 3-monooxygenase: MYMAC_000938.
Step 4: 3-Hydroxy-L-kynurenine => 3-Hydroxyanthranilate. 3-Hydroxy-L-kynurenine + H2O <=> 3-Hydroxyanthranilate + L-Alanine (R02668, EC 3.7.1.3). Catalysed by kynureninase: MYMAC_000939.
Step 5: 3-Hydroxyanthranilate => 2-Amino-3-carboxymuconate semialdehyde. 3-Hydroxyanthranilate + Oxygen <=> 2-Amino-3-carboxymuconate semialdehyde (R02665, EC 1.13.11.6). Catalysed by 3-hydroxyanthranilate 3,4-dioxygenase: MYMAC_000941.
Step 6: 2-Amino-3-carboxymuconate semialdehyde => Quinolinate. Quinolinate + H2O <=> 2-Amino-3-carboxymuconate semialdehyde (R04293). Non-enzymatic.
Step 7: Quinolinate => Nicotinate D-ribonucleotide. Reaction R03348 (MYMAC_004375), as in step 3 of module M00115.
Step 8: Nicotinate D-ribonucleotide => Deamino-NAD+. Reaction R03005 (MYMAC_004096), as in step 4 of module M00115.
Step 9: Deamino-NAD+ => NAD+. Reaction R00257 (MYMAC_006548), as in step 5 of module M00115.

## De novo pyrimidine biosynthesis, glutamine (+ PRPP) => UMP (module M00051, partly present)
Step 1: L-Glutamine => Carbamoyl phosphate. 2 ATP + L-Glutamine + HCO3- + H2O <=> 2 ADP + Orthophosphate + L-Glutamate + Carbamoyl phosphate (R00575, EC 6.3.5.5). Catalysed by carbamoyl-phosphate synthase large subunit: MYMAC_003341; carbamoyl-phosphate synthase small subunit: MYMAC_003454.
Step 2: Carbamoyl phosphate => N-Carbamoyl-L-aspartate. Carbamoyl phosphate + L-Aspartate <=> Orthophosphate + N-Carbamoyl-L-aspartate (R01397, EC 2.1.3.2). Catalysed by aspartate carbamoyltransferase catalytic subunit: MYMAC_003452.
Step 3: N-Carbamoyl-L-aspartate => (S)-Dihydroorotate. (S)-Dihydroorotate + H2O <=> N-Carbamoyl-L-aspartate (R01993, EC 3.5.2.3). Catalysed by dihydroorotase: MYMAC_003453.
Step 4: (S)-Dihydroorotate => Orotate. (S)-Dihydroorotate + Quinone <=> Orotate + Hydroquinone (R01868, EC 1.3.5.2). Catalysed by dihydroorotate dehydrogenase: MYMAC_002977.
Step 5: Orotate + 5-Phospho-alpha-D-ribose 1-diphosphate => Orotidine 5'-phosphate. Orotidine 5'-phosphate + Diphosphate <=> Orotate + 5-Phospho-alpha-D-ribose 1-diphosphate (R01870, EC 2.4.2.10). Catalysed by orotate phosphoribosyltransferase: MYMAC_004523.
Step 6: Orotidine 5'-phosphate => UMP. Orotidine 5'-phosphate <=> UMP + CO2 (R00965, EC 4.1.1.23). Catalysed by orotidine-5'-phosphate decarboxylase: MYMAC_005692.

## Pimeloyl-ACP biosynthesis, BioC-BioH pathway, malonyl-ACP => pimeloyl-ACP (module M00572, partly present)
Step 1: Malonyl-[acyl-carrier protein] => Malonyl-[acp] methyl ester. Reaction R09543. No gene is listed for this step.
Step 2: Malonyl-[acp] methyl ester => 3-Ketoglutaryl-[acp] methyl ester. Malonyl-[acp] methyl ester + Malonyl-[acyl-carrier protein] <=> 3-Ketoglutaryl-[acp] methyl ester + CO2 + Acyl-carrier protein (R10115, EC 2.3.1.179, 2.3.1.41). Catalysed by 3-oxoacyl-[acyl-carrier-protein] synthase I: MYMAC_000089, MYMAC_000273, MYMAC_000834, MYMAC_006304, MYMAC_006647, MYMAC_006703, MYMAC_006932, MYMAC_007172; 3-oxoacyl-[acyl-carrier-protein] synthase II: MYMAC_004219, MYMAC_004666, MYMAC_005647.
Step 3: 3-Ketoglutaryl-[acp] methyl ester => 3-Hydroxyglutaryl-[acp] methyl ester. 3-Ketoglutaryl-[acp] methyl ester + NADPH + H+ <=> 3-Hydroxyglutaryl-[acp] methyl ester + NADP+ (R10116, EC 1.1.1.100). Catalysed by 3-oxoacyl-[acyl-carrier protein] reductase: MYMAC_000220, MYMAC_000937, MYMAC_004291, MYMAC_004668, MYMAC_006946.
Step 4: 3-Hydroxyglutaryl-[acp] methyl ester => Enoylglutaryl-[acp] methyl ester. 3-Hydroxyglutaryl-[acp] methyl ester <=> Enoylglutaryl-[acp] methyl ester + H2O (R10117, EC 4.2.1.59). Catalysed by 3-hydroxyacyl-[acyl-carrier-protein] dehydratase: MYMAC_004623.
Step 5: Enoylglutaryl-[acp] methyl ester => Glutaryl-[acp] methyl ester. Reaction R10118. No gene is listed for this step.
Step 6: Glutaryl-[acp] methyl ester => 3-Ketopimeloyl-[acp] methyl ester. Glutaryl-[acp] methyl ester + Malonyl-[acyl-carrier protein] <=> 3-Ketopimeloyl-[acp] methyl ester + CO2 + Acyl-carrier protein (R10119, EC 2.3.1.179, 2.3.1.41). Catalysed by 3-oxoacyl-[acyl-carrier-protein] synthase I: MYMAC_000089, MYMAC_000273, MYMAC_000834, MYMAC_006304, MYMAC_006647, MYMAC_006703, MYMAC_006932, MYMAC_007172; 3-oxoacyl-[acyl-carrier-protein] synthase II: MYMAC_004219, MYMAC_004666, MYMAC_005647.
Step 7: 3-Ketopimeloyl-[acp] methyl ester => 3-Hydroxypimeloyl-[acp] methyl ester. 3-Ketopimeloyl-[acp] methyl ester + NADPH + H+ <=> 3-Hydroxypimeloyl-[acp] methyl ester + NADP+ (R10120, EC 1.1.1.100). Catalysed by 3-oxoacyl-[acyl-carrier protein] reductase: MYMAC_000220, MYMAC_000937, MYMAC_004291, MYMAC_004668, MYMAC_006946.
Step 8: 3-Hydroxypimeloyl-[acp] methyl ester => Enoylpimeloyl-[acp] methyl ester. 3-Hydroxypimeloyl-[acp] methyl ester <=> Enoylpimeloyl-[acp] methyl ester + H2O (R10121, EC 4.2.1.59). Catalysed by 3-hydroxyacyl-[acyl-carrier-protein] dehydratase: MYMAC_004623.
Step 9: Enoylpimeloyl-[acp] methyl ester => Pimeloyl-[acyl-carrier protein] methyl ester. Reaction R10122. No gene is listed for this step.
Step 10: Pimeloyl-[acyl-carrier protein] methyl ester => Pimeloyl-[acyl-carrier protein]. Reaction R09725. No gene is listed for this step.

## Pyridoxal phosphate biosynthesis, erythrose-4P => pyridoxal-P (module M00124, partly present)
Step 1: D-Erythrose 4-phosphate <=> 4-Phospho-D-erythronate. Reaction R01825. No gene is listed for this step.
Step 2: 4-Phospho-D-erythronate <=> 2-Oxo-3-hydroxy-4-phosphobutanoate. Reaction R04210. No gene is listed for this step.
Step 3: 2-Oxo-3-hydroxy-4-phosphobutanoate <=> O-Phospho-4-hydroxy-L-threonine. O-Phospho-4-hydroxy-L-threonine + 2-Oxoglutarate <=> 2-Oxo-3-hydroxy-4-phosphobutanoate + L-Glutamate (R05085, EC 2.6.1.52). Catalysed by phosphoserine aminotransferase: MYMAC_004830.
Step 4: O-Phospho-4-hydroxy-L-threonine => 2-Amino-3-oxo-4-phosphonooxybutyrate. O-Phospho-4-hydroxy-L-threonine + NAD+ <=> 2-Amino-3-oxo-4-phosphonooxybutyrate + NADH + H+ (R05681, EC 1.1.1.262). Catalysed by 4-hydroxythreonine-4-phosphate dehydrogenase: MYMAC_000510.
Step 5: 2-Amino-3-oxo-4-phosphonooxybutyrate => 3-Amino-2-oxopropyl phosphate. 2-Amino-3-oxo-4-phosphonooxybutyrate <=> 3-Amino-2-oxopropyl phosphate + CO2 (R07406, EC 1.1.1.262). Catalysed by 4-hydroxythreonine-4-phosphate dehydrogenase: MYMAC_000510.
Step 6: 3-Amino-2-oxopropyl phosphate => Pyridoxine phosphate. 3-Amino-2-oxopropyl phosphate + 1-Deoxy-D-xylulose 5-phosphate <=> Pyridoxine phosphate + Orthophosphate + 2 H2O (R05838, EC 2.6.99.2). Catalysed by pyridoxine 5-phosphate synthase: MYMAC_004273.
Step 7: Pyridoxine phosphate => Pyridoxal phosphate. Pyridoxine phosphate + Oxygen <=> Hydrogen peroxide + Pyridoxal phosphate (R00278, EC 1.4.3.5). Catalysed by pyridoxamine 5'-phosphate oxidase: MYMAC_001286.

## Thiamine biosynthesis, prokaryotes, AIR (+ DXP/glycine) => TMP/TPP (module M00895, partly present)
Step 1: Sulfur-carrier protein => Adenylyl-[sulfur-carrier protein]. Reaction R07459. No gene is listed for this step.
Step 2: Adenylyl-[sulfur-carrier protein] => Thiocarboxy-[sulfur-carrier protein]. Reaction R07461. No gene is listed for this step.
Step 3: New starting compound: Glycine => Iminoglycine. Glycine + Oxygen <=> Iminoglycine + Hydrogen peroxide (R07463, EC 1.4.3.19). Catalysed by glycine oxidase: MYMAC_004141, MYMAC_004450, MYMAC_005267.
Step 4: 1-Deoxy-D-xylulose 5-phosphate + Iminoglycine + Thiocarboxy-[sulfur-carrier protein] => 2-[(2R,5Z)-2-Carboxy-4-methylthiazol-5(2H)-ylidene]ethyl phosphate. Reaction R10247. No gene is listed for this step.
Step 5: 2-[(2R,5Z)-2-Carboxy-4-methylthiazol-5(2H)-ylidene]ethyl phosphate => 2-(2-Carboxy-4-methylthiazol-5-yl)ethyl phosphate. Reaction R09977. No gene is listed for this step.
Step 6: New starting compound: Aminoimidazole ribotide => 4-Amino-2-methyl-5-(phosphooxymethyl)pyrimidine. Aminoimidazole ribotide + S-Adenosyl-L-methionine <=> 4-Amino-2-methyl-5-(phosphooxymethyl)pyrimidine + 5'-Deoxyadenosine + L-Methionine + Formate + CO (R03472, EC 4.1.99.17). Catalysed by phosphomethylpyrimidine synthase: MYMAC_004145.
Step 7: 4-Amino-2-methyl-5-(phosphooxymethyl)pyrimidine => 4-Amino-5-hydroxymethyl-2-methylpyrimidine diphosphate. ATP + 4-Amino-2-methyl-5-(phosphooxymethyl)pyrimidine <=> ADP + 4-Amino-5-hydroxymethyl-2-methylpyrimidine diphosphate (R04509, EC 2.7.4.7). Catalysed by hydroxymethylpyrimidine/phosphomethylpyrimidine kinase: MYMAC_002259, MYMAC_004969.
Step 8: 4-Amino-5-hydroxymethyl-2-methylpyrimidine diphosphate + 2-(2-Carboxy-4-methylthiazol-5-yl)ethyl phosphate => Thiamin monophosphate. 4-Amino-5-hydroxymethyl-2-methylpyrimidine diphosphate + 2-(2-Carboxy-4-methylthiazol-5-yl)ethyl phosphate <=> Thiamin monophosphate + Diphosphate + CO2 (R10712, EC 2.5.1.3). Catalysed by thiamine-phosphate pyrophosphorylase: MYMAC_003225, MYMAC_004971.
Step 9: Thiamin monophosphate => Thiamin diphosphate. ATP + Thiamin monophosphate <=> ADP + Thiamin diphosphate (R00617, EC 2.7.4.16). Catalysed by thiamine-monophosphate kinase: MYMAC_006386.

## Further reactions
- 2-Methoxy-6-all-trans-polyprenyl-1,4-benzoquinol => 5-Methoxy-2-methyl-3-(all-trans-polyprenyl)benzene-1,4-diol. S-Adenosyl-L-methionine + 2-Methoxy-6-all-trans-polyprenyl-1,4-benzoquinol <=> S-Adenosyl-L-homocysteine + 5-Methoxy-2-methyl-3-(all-trans-polyprenyl)benzene-1,4-diol (R09737, EC 2.1.1.201). Catalysed by demethylmenaquinone methyltransferase / 2-methoxy-6-polyprenyl-1,4-benzoquinol methylase: MYMAC_003466.
- Cob(II)yrinate a,c diamide => Adenosyl cobyrinate a,c diamide. 2 ATP + 2 Cob(II)yrinate a,c diamide + [Reduced NADPH---hemoprotein reductase] <=> 2 Triphosphate + 2 Adenosyl cobyrinate a,c diamide + [Oxidized NADPH---hemoprotein reductase] (R12184, EC 2.5.1.17). Catalysed by cob(I)alamin adenosyltransferase: MYMAC_005729.
- 3-Methoxy-4-hydroxy-5-polyprenylbenzoate => 2-Polyprenyl-6-methoxyphenol. 3-Methoxy-4-hydroxy-5-polyprenylbenzoate <=> 2-Polyprenyl-6-methoxyphenol + CO2 (R08772, EC 4.1.1.130). Catalysed by 4-hydroxy-3-methoxy-5-polyprenylbenzoate decarboxylase: MYMAC_001145, MYMAC_007155.
- D-Fructose 6-phosphate => D-Mannose 6-phosphate. D-Mannose 6-phosphate <=> D-Fructose 6-phosphate (R00772, EC 5.3.1.8). Catalysed by mannose-6-phosphate isomerase: MYMAC_003445.
- D-Mannose 1-phosphate => GDP-mannose. GTP + D-Mannose 1-phosphate <=> Diphosphate + GDP-mannose (R00885, EC 2.7.7.13). Catalysed by mannose-1-phosphate guanylyltransferase: MYMAC_002097.
- 6-(Hydroxymethyl)-7,8-dihydropterin => Dihydropteroate. 6-(Hydroxymethyl)-7,8-dihydropterin + 4-Aminobenzoate <=> Dihydropteroate + H2O (R03066, EC 2.5.1.15). Catalysed by dihydropteroate synthase: MYMAC_004275.
- 6-Hydroxymethyl-7,8-dihydropterin diphosphate => Dihydropteroate. 6-Hydroxymethyl-7,8-dihydropterin diphosphate + 4-Aminobenzoate <=> Diphosphate + Dihydropteroate (R03067, EC 2.5.1.15). Catalysed by dihydropteroate synthase: MYMAC_004275.
- Dihydropteroate => Dihydrofolate. ATP + Dihydropteroate + L-Glutamate <=> ADP + Orthophosphate + Dihydrofolate (R02237, EC 6.3.2.12, 6.3.2.17). Catalysed by dihydrofolate synthase / folylpolyglutamate synthase: MYMAC_002669.
- Dihydrofolate <=> Tetrahydrofolate. Tetrahydrofolate + NAD+ <=> Dihydrofolate + NADH + H+ (R00936, EC 1.5.1.3). Catalysed by dihydrofolate reductase: MYMAC_005731.
- Dihydrofolate <=> Tetrahydrofolate. Tetrahydrofolate + NADP+ <=> Dihydrofolate + NADPH + H+ (R00939, EC 1.5.1.3). Catalysed by dihydrofolate reductase: MYMAC_005731.
- D-Glucose 1-phosphate => UDP-glucose. UTP + D-Glucose 1-phosphate <=> Diphosphate + UDP-glucose (R00289, EC 2.7.7.9). Catalysed by UTP--glucose-1-phosphate uridylyltransferase: MYMAC_001427.
- UDP-glucose => UDP-glucuronate. UDP-glucose + H2O + 2 NAD+ <=> UDP-glucuronate + 2 NADH + 2 H+ (R00286, EC 1.1.1.22). Catalysed by UDPglucose 6-dehydrogenase: MYMAC_001081, MYMAC_001767.
- 3-Aminopropanal => beta-Alanine. 3-Aminopropanal + NAD+ + H2O <=> beta-Alanine + NADH + H+ (R00904, EC 1.2.1.3). Catalysed by aldehyde dehydrogenase (NAD+): MYMAC_000637, MYMAC_000638, MYMAC_006686.
- 8-Amino-7-(carboxyamino)nonanoate => Dethiobiotin. 8-Amino-7-(carboxyamino)nonanoate + ATP <=> Dethiobiotin + ADP + Orthophosphate (R12934, EC 6.3.3.3). Catalysed by dethiobiotin synthetase: MYMAC_001261.
- 7,8-Dihydroneopterin 3'-triphosphate => 7,8-Dihydroneopterin. 7,8-Dihydroneopterin 3'-triphosphate + 3 H2O <=> 7,8-Dihydroneopterin + 3 Orthophosphate (R04620, EC 3.1.3.1). Catalysed by alkaline phosphatase D: MYMAC_001386.
- 4-Amino-4-deoxychorismate => 4-Aminobenzoate. 4-Amino-4-deoxychorismate <=> 4-Aminobenzoate + Pyruvate (R05553, EC 4.1.3.38). Catalysed by 4-amino-4-deoxychorismate lyase: MYMAC_001710.
- Heme => Heme O. Heme + H2O + trans,trans-Farnesyl diphosphate <=> Heme O + Diphosphate (R07411, EC 2.5.1.141). Catalysed by heme o synthase: MYMAC_005178.
- Heme O => Heme A. Heme O + H2O + 2 Acceptor <=> Heme A + 2 Reduced acceptor (R07412, EC 1.17.99.9). Catalysed by heme a synthase: MYMAC_000612.
- GTP => 7,8-Dihydroneopterin 3'-triphosphate. GTP + H2O <=> 7,8-Dihydroneopterin 3'-triphosphate + Formate (R00424, EC 3.5.4.16). Catalysed by GTP cyclohydrolase IA: MYMAC_002904.
- 7,8-Dihydroneopterin 3'-triphosphate => 6-Pyruvoyltetrahydropterin. 7,8-Dihydroneopterin 3'-triphosphate <=> 6-Pyruvoyltetrahydropterin + Triphosphate (R04286, EC 4.2.3.12). Catalysed by 6-pyruvoyltetrahydropterin/6-carboxytetrahydropterin synthase: MYMAC_006563.
- 4-Methyl-5-(2-phosphooxyethyl)thiazole + 4-Amino-5-hydroxymethyl-2-methylpyrimidine diphosphate => Thiamin monophosphate. 4-Amino-5-hydroxymethyl-2-methylpyrimidine diphosphate + 4-Methyl-5-(2-phosphooxyethyl)thiazole <=> Diphosphate + Thiamin monophosphate (R03223, EC 2.5.1.3). Catalysed by thiamine-phosphate pyrophosphorylase: MYMAC_003225, MYMAC_004971.
- NAD+ => NADP+. ATP + NAD+ <=> ADP + NADP+ (R00104, EC 2.7.1.23). Catalysed by NAD+ kinase: MYMAC_005223.
- Dihydrofolate <=> Folate. Dihydrofolate + NAD+ <=> Folate + NADH + H+ (R02235, EC 1.5.1.3). Catalysed by dihydrofolate reductase: MYMAC_005731.
- Folate => Tetrahydrofolate. Tetrahydrofolate + 2 NAD+ <=> Folate + 2 NADH + 2 H+ (R00937, EC 1.5.1.3). Catalysed by dihydrofolate reductase: MYMAC_005731.
- Tetrahydrofolate <=> THF-L-glutamate. ATP + Tetrahydrofolate + L-Glutamate <=> ADP + Orthophosphate + THF-L-glutamate (R00942, EC 6.3.2.17). Catalysed by dihydrofolate synthase / folylpolyglutamate synthase: MYMAC_002669.
- Folate => Tetrahydrofolate. Tetrahydrofolate + 2 NADP+ <=> Folate + 2 NADPH + 2 H+ (R00940, EC 1.5.1.3). Catalysed by dihydrofolate reductase: MYMAC_005731.
- Dihydrofolate <=> Folate. Dihydrofolate + NADP+ <=> Folate + NADPH + H+ (R02236, EC 1.5.1.3). Catalysed by dihydrofolate reductase: MYMAC_005731.
- UDP-glucuronate <=> UDP-D-galacturonate (R01385, EC 5.1.3.6). Catalysed by UDP-glucuronate 4-epimerase: MYMAC_003905.
- 4-Amino-5-hydroxymethyl-2-methylpyrimidine => 4-Amino-2-methyl-5-(phosphooxymethyl)pyrimidine. ATP + 4-Amino-5-hydroxymethyl-2-methylpyrimidine <=> ADP + 4-Amino-2-methyl-5-(phosphooxymethyl)pyrimidine (R03471, EC 2.7.1.49). Catalysed by hydroxymethylpyrimidine/phosphomethylpyrimidine kinase: MYMAC_002259, MYMAC_004969.
- Enzyme N6-(dihydrolipoyl)lysine <=> Enzyme N6-(lipoyl)lysine. Enzyme N6-(dihydrolipoyl)lysine + NAD+ <=> Enzyme N6-(lipoyl)lysine + NADH + H+ (R07618, EC 1.8.1.4). Catalysed by dihydrolipoyl dehydrogenase: MYMAC_004129.
- L-Methionine => S-Adenosyl-L-methionine. Orthophosphate + Diphosphate + S-Adenosyl-L-methionine <=> ATP + L-Methionine + H2O (R00177, EC 2.5.1.6). Catalysed by S-adenosylmethionine synthetase: MYMAC_006221.
- Nicotinate => Nicotinate D-ribonucleotide. Nicotinate D-ribonucleotide + Diphosphate + ADP + Orthophosphate <=> Nicotinate + 5-Phospho-alpha-D-ribose 1-diphosphate + ATP + H2O + H+ (R01724, EC 6.3.4.21). Catalysed by nicotinate phosphoribosyltransferase: MYMAC_005372, MYMAC_006864.
- Cob(I)alamin => Cobamide coenzyme. ATP + Cob(I)alamin <=> Triphosphate + Cobamide coenzyme (R01492, EC 2.5.1.17). Catalysed by cob(I)alamin adenosyltransferase: MYMAC_005729.
- Biopterin => Tetrahydrobiopterin. Tetrahydrobiopterin + 2 NADP+ <=> Biopterin + 2 NADPH + 2 H+ (R01812, EC 1.5.1.33). Catalysed by pteridine reductase: MYMAC_006572.
- 3-(4-Hydroxyphenyl)pyruvate => Homogentisate. 3-(4-Hydroxyphenyl)pyruvate + Oxygen <=> Homogentisate + CO2 (R02521, EC 1.13.11.27). Catalysed by 4-hydroxyphenylpyruvate dioxygenase: MYMAC_002749.
- L-Cysteine => [Enzyme]-S-sulfanylcysteine. [Enzyme]-cysteine + L-Cysteine <=> [Enzyme]-S-sulfanylcysteine + L-Alanine (R07460, EC 2.8.1.7). Catalysed by cysteine desulfurase: MYMAC_002933, MYMAC_004879.
- Biopterin => 7,8-Dihydrobiopterin. 7,8-Dihydrobiopterin + NADP+ <=> Biopterin + NADPH + H+ (R12644, EC 1.5.1.33). Catalysed by pteridine reductase: MYMAC_006572.
- 7,8-Dihydrobiopterin => Tetrahydrobiopterin. Tetrahydrobiopterin + NADP+ <=> 7,8-Dihydrobiopterin + NADPH + H+ (R11765, EC 1.5.1.3, 1.5.1.33). Catalysed by dihydrofolate reductase: MYMAC_005731; pteridine reductase: MYMAC_006572.
- THF-polyglutamate <=> THF-polyglutamate. ATP + THF-polyglutamate(n) + L-Glutamate <=> ADP + Orthophosphate + THF-polyglutamate(n+1) (R04241, EC 6.3.2.17). Catalysed by dihydrofolate synthase / folylpolyglutamate synthase: MYMAC_002669.

## Other genes on the map
- MYMAC_005712: 2-amino-4-hydroxy-6-hydroxymethyldihydropteridine pyrophosphokinase [K00950; EC 2.7.6.3]

## Modules complete in this genome
- Adenine ribonucleotide biosynthesis, IMP => ADP,ATP (M00049)
- Pyrimidine ribonucleotide biosynthesis, UMP => UDP/UTP,CDP/CTP (M00052)
- C1-unit interconversion, prokaryotes (M00140)
- NAD biosynthesis, aspartate => quinolinate => NAD (M00115)
- Glutathione biosynthesis, glutamate => glutathione (M00118)
- Pantothenate biosynthesis, valine/L-aspartate => pantothenate (M00119)
- Coenzyme A biosynthesis, pantothenate => CoA (M00120)
- Heme biosynthesis, plants and bacteria, glutamate => heme (M00121)
- Biotin biosynthesis, pimeloyl-ACP/CoA => biotin (M00123)
- Lipoic acid biosynthesis, plants and bacteria, octanoyl-ACP => dihydrolipoyl-E2/H (M00881)
- Molybdenum cofactor biosynthesis, GTP => molybdenum cofactor (M00880)
